One subsystem of AGORA2 Salmonella enterica subsp enterica serovar Newport str CVM 21550, a genome-scale metabolic model of Salmonella enterica subsp enterica serovar Newport str CVM 21550, version 2.01: 3 reactions and 3 genes.

1. Oxalate carboxy-lyase
   proton + oxalate(2-) ⇌ Carbon dioxide + Formate  (cytosol)
   Genes: WP_001669189.1

2. Oxalate:CoA ligase (AMP-forming), EC 6.2.1.8
   ATP + Coenzyme A + proton + oxalate(2-) ⇌ AMP + oxalyl-CoA + Diphosphate  (cytosol)
   Genes: SEEN550_RS08910

3. Oxalyl-CoA:L-2,3-diaminopropanoate N3-oxalyltransferase
   L-2,3-Diaminopropanoate + oxalyl-CoA ⇌ L-alpha-Amino-beta-oxalylaminopropionic acid + Coenzyme A + proton  (cytosol)
   Genes: WP_000099858.1

Subsystem: Oxalate metabolism